One subsystem of Genome-scale model of Yarrowia lipolytica W29 (yhong075-sketch/iyali26_gem), a genome-scale metabolic model of Yarrowia lipolytica: 9 reactions.

reaction | equation | compartment | EC | gene rule | PMID
H2O transport, cytoplasm-mitochondrial membrane | H2O [cytoplasm] <-> H2O [mitochondrial membrane] | several | - | - | -
carbon dioxide transport, cytoplasm-mitochondrial membrane | CO2 [cytoplasm] <-> CO2 [mitochondrial membrane] | several | - | - | -
palmitoleoyl-CoA transport, cytoplasm-mitochondrial membrane | palmitoleoyl-CoA [cytoplasm] <-> palmitoleoyl-CoA [mitochondrial membrane] | several | - | - | -
oleoyl-CoA transport, cytoplasm-mitochondrial membrane | oleoyl-CoA [cytoplasm] <-> oleoyl-CoA [mitochondrial membrane] | several | - | - | -
palmitate transport, mitochondrial membrane-cytoplasm | palmitate [mitochondrial membrane] <-> palmitate [cytoplasm] | several | - | - | -
stearate transport, mitochondrial membrane-cytoplasm | stearate [mitochondrial membrane] <-> stearate [cytoplasm] | several | - | - | -
coenzyme A transport, mitochondrial membrane-cytoplasm | CoA [mitochondrial membrane] <-> CoA [cytoplasm] | several | - | - | -
diglyceride transport, mitochondrial membrane-cytoplasm | diglyceride [mitochondrial membrane] <-> diglyceride [cytoplasm] | several | - | - | -
linoleoyl-CoA transport, cytoplasm-mitochondrial membrane | linoleoyl-CoA [cytoplasm] <-> linoleoyl-CoA [mitochondrial membrane] | several | - | - | -

Subsystem: Transport, mitochondrial membrane